Cardiolipin Biosynthesis CL(10:0/16:1(9Z)/16:1(9Z)/20:1(11Z)) (PW005494)

Organism: Saccharomyces cerevisiae S288C
Source: YMDB

Reactions of these enzymes among the pathway's metabolites
1. PA(10:0/16:1(9Z)) + Hydrogen Ion + Cytidine triphosphate => Pyrophosphate + CDP-DG(10:0/16:1(9Z)); enzyme: Phosphatidate cytidylyltransferase (CDS1), Phosphatidate cytidylyltransferase, mitochondrial (TAM41)
2. CDP-DG(10:0/16:1(9Z)) + Glycerol 3-phosphate => PGP(16:0/16:0) + Hydrogen Ion + Cytidine monophosphate; enzyme: CDP-diacylglycerol--glycerol-3-phosphate 3-phosphatidyltransferase (PGS1)
3. PGP(16:0/16:0) + water => phosphate + PG(16:0/16:0); enzyme: Phosphatidylglycerophosphatase GEP4, mitochondrial (GEP4)
4. PG(16:0/16:0) + CDP-DG(16:1(9Z)/20:1(11Z)) => Cytidine monophosphate + Hydrogen Ion + CL(10:0/16:1(9Z)/16:1(9Z)/20:1(11Z)); enzyme: Cardiolipin synthase (CRD1)
5. CL(10:0/16:1(9Z)/16:1(9Z)/20:1(11Z)) => 1-MLCL(0:0/10:0/16:1(9Z)/16:1(9Z)); enzyme: Cld1p (N1P9W4)
6. 2-MLCL(10:0/16:1(9Z)/16:1(9Z)/0:0) => CL(10:0/16:1(9Z)/16:1(9Z)/20:1(11Z)); enzyme: Taz1p (N1NWI7)

Proteins
Probable 1-acyl-sn-glycerol-3-phosphate acyltransferase (SLC1, YDL052C, P33333); Glycerol-3-phosphate O-acyltransferase 1 (GPT1, YBL011W, P32784); Glycerol-3-phosphate O-acyltransferase 2 (GPT2, YKR067W, P36148); Lysophospholipid acyltransferase (ALE1, YOR175C, Q08548); CDP-diacylglycerol--glycerol-3-phosphate 3-phosphatidyltransferase (PGS1, YCL004W, P25578); Phosphatidate cytidylyltransferase (CDS1, YBR029C, P38221); Cardiolipin synthase (CRD1, YDL142C, Q07560); Lipase 5 (TGL5, YOR081C, Q12043); Lipase 4 (TGL4, YKR089C, P36165); Phosphatidylglycerophosphatase GEP4, mitochondrial (GEP4, YHR100C, P38812); Taz1p (N1NWI7); Cld1p (N1P9W4); Mitochondrial distribution and morphology protein 35 (MDM35, YKL053C-A, O60200); Mitochondrial distribution and morphology protein 10 (MDM10, YAL010C, P18409); Maintenance of mitochondrial morphology protein 1 (MMM1, YLL006W, P41800); Mitochondrial distribution and morphology protein 34 (MDM34, YGL219C, P53083); Phosphatidate cytidylyltransferase, mitochondrial (TAM41, YGR046W, P53230); Protein UPS1, mitochondrial (UPS1, YLR193C, Q05776); Lysophosphatidic acid:oleoyl-CoA acyltransferase 1 (LOA1, YPR139C, Q06508); Mitochondrial distribution and morphology protein 12 (MDM12, YOL009C, Q92328)

Metabolites
Coenzyme A; Glycerol 3-phosphate; Pyrophosphate; LPA(16:0/0:0); Cytidine triphosphate; Palmityl-CoA; Dihydroxyacetone phosphate; Cytidine monophosphate; NADPH; NADP; hexadec-2-enoyl-CoA; palmitoyl-CoA; hydron; water; phosphate; PA(16:0/16:1(9Z)); CL(10:0/16:1(9Z)/16:1(9Z)/20:1(11Z)); 1-MLCL(0:0/10:0/16:1(9Z)/16:1(9Z)); 2-MLCL(10:0/16:1(9Z)/16:1(9Z)/0:0); CDP-DG(10:0/16:1(9Z)); CDP-DG(16:1(9Z)/20:1(11Z)); PA(10:0/16:1(9Z)); PGP(16:0/16:0); PG(16:0/16:0); Glycerone phosphate